One subsystem of AGORA2 Escherichia coli MP020940 1, a genome-scale metabolic model of Escherichia coli MP020940 1, version 2.01: 26 reactions and 33 genes.

reaction | equation | compartment | EC | gene rule | PMID
1,4-beta-D-Glucan glucohydrolase | cellobiose + H2O → 2 D-glucose | cytosol | 3.2.1.21 | WP_000871517.1 | -
beta-glucosidase (methyl-alpha-D-glucoside) | H2O + alpha-Methyl-D-glucoside ⇌ D-glucose + methanol | cytosol | 3.2.1.21 | WP_000871517.1 | -
beta-glucosidase | H2O + beta-Methylglucoside ⇌ D-glucose + methanol | cytosol | 3.2.1.21 | WP_000871517.1 | -
Maltose phosphorylase | Maltose + phosphate ⇌ beta D-Glucose 1-phosphate + D-glucose | cytosol | 2.4.1.8 | ECMP0209401_RS08670 and ECMP0209401_RS08670 | -
alpha,alpha-Trehalose:orthophosphate beta-D-glucosyltransferase | phosphate + Trehalose ⇌ beta D-Glucose 1-phosphate + D-glucose | cytosol | 2.4.1.64 | ECMP0209401_RS08670 and ECMP0209401_RS08670 | -
Sucrose:sucrose 1F-beta-D-fructosyltransferase | 2 Sucrose ⇌ 1F-beta-D-Fructosylsucrose + D-glucose | cytosol | - | ECMP0209401_RS05610 or WP_001297200.1 | -
beta-glucoside kinase, cellobiose kinase | ATP + cellobiose → 6-Phospho-beta-D-glucosyl-(1,4)-D-glucose + ADP + H+ | cytosol | - | WP_001116554.1 or ECMP0209401_RS06875 | -
glycogen synthase (ADPGlc) | ADP alpha-D-glucoside(2-) → ADP + Glycogen + H+ | cytosol | 2.4.1.21 | ECMP0209401_RS20585 | -
glycogen phosphorylase | Glycogen + phosphate → D-Glucose 1-phosphate | cytosol | - | (ECMP0209401_RS20515 or WP_000081909.1) or (WP_000993449.1 or ECMP0209401_RS20580) | -
3 phospho D glyceroyl phosphate alpha D glucose 1 phosphate 6 phosphotransferase | 3-Phospho-D-glyceroyl phosphate + D-Glucose 1-phosphate ⇌ 3-Phospho-D-glycerate + Alpha-D-Glucose 1,6-bisphosphate | cytosol | - | ECMP0209401_RS23210 | -
Maltodextrin phosphorylase (maltopentaose) | maltopentaose + phosphate ⇌ D-Glucose 1-phosphate + Maltotetraose | cytosol | 2.4.1.1 | WP_000081909.1 or ECMP0209401_RS20515 | -
Maltodextrin phosphorylase (maltohexaose) | Maltohexaose + phosphate ⇌ D-Glucose 1-phosphate + maltopentaose | cytosol | 2.4.1.1 | WP_000081909.1 or ECMP0209401_RS20515 | -
Maltodextrin phosphorylase (maltoheptaose) | maltoheptaose + phosphate ⇌ D-Glucose 1-phosphate + Maltohexaose | cytosol | 2.4.1.1 | WP_000081909.1 or ECMP0209401_RS20515 | -
Amylomaltase (maltohexaose) | Maltose + Maltohexaose → D-glucose + maltoheptaose | cytosol | 2.4.1.25 | ECMP0209401_RS20510 | -
Amylomaltase (maltopentaose) | Maltose + maltopentaose → D-glucose + Maltohexaose | cytosol | 2.4.1.25 | ECMP0209401_RS20510 | -
Amylomaltase (maltotetraose) | Maltose + Maltotetraose → D-glucose + maltopentaose | cytosol | 2.4.1.25 | ECMP0209401_RS20510 | -
maltose-6-phosphate hydrolase | H2O + Maltose 6-phosphate → D-Glucose 6-phosphate + D-glucose | cytosol | 3.2.1.122 | - | -
alpha,alpha-trehalose-phosphate synthase (UDP-forming) | D-Glucose 6-phosphate + UDPglucose → H+ + alpha,alpha-Trehalose 6-phosphate + UDP | cytosol | 2.4.1.15 | ECMP0209401_RS11920 | -
trehalose-6-phosphate hydrolase | H2O + alpha,alpha-Trehalose 6-phosphate → D-Glucose 6-phosphate + D-glucose | cytosol | 3.2.1.93 | ECMP0209401_RS24985 | -
trehalose-phosphatase | H2O + alpha,alpha-Trehalose 6-phosphate → phosphate + Trehalose | cytosol | 3.1.3.12 | WP_001295645.1 or ECMP0209401_RS11925 | -
maltose trehalose isomerase | Trehalose ⇌ Maltose | cytosol | 5.4.99.16 | ECMP0209401_RS17995 or WP_000073247.1 | -
Amylomaltase (maltotriose) | Maltose + maltotriose → D-glucose + Maltotetraose | cytosol | 2.4.1.25 | ECMP0209401_RS20510 | -
Alpha-Glucosidase | H2O + Maltose → 2 D-glucose | cytosol | 3.2.1.20 | (WP_000380841.1 or WP_000695477.1) or ECMP0209401_RS02970 or (ECMP0209401_RS04550 or WP_000648992.1) | -
maltose O-acetyltransferase | Acetyl-CoA + Maltose ⇌ Acetyl-maltose + CoA | cytosol | 2.3.1.79 | ECMP0209401_RS03270 or WP_000102564.1 | -
Alpha, Alpha-Trehalase | H2O + Trehalose → 2 D-glucose | cytosol | 3.2.1.28 | (WP_000841709.1 or ECMP0209401_RS07720 or WP_000934218.1) or ECMP0209401_RS21055 or (ECMP0209401_RS10435 or WP_000945878.1) | -
UDPglucose Pyrophosphohydrolase | H2O + UDPglucose → D-Glucose 1-phosphate + 2 H+ + UMP | cytosol | 3.6.1.45, 3.6.1.8, 3.6.1.9 | ECMP0209401_RS03380 | -

Subsystem: Starch and sucrose metabolism